KBase model GCF_900086555.1: Reactions with no subsystem (part 2 of 2)
Organism: Neisseria weaveri
200 reactions and 172 genes.

- Malonyl-acyl-carrierprotein- + 11-methyl-dodecanoyl-ACP => CO2 + ACP + 13-methyl-3-oxo-tetra-decanoyl-ACP in the cytosol. 11-methyl-dodecanoyl-ACP:malonyl-[acyl-carrier-protein] C-acyltransferase (decarboxylating) (EC 2.3.1.0), encoded by A8Q77_RS06995 and A8Q77_RS00950.
- NADPH + H+ + 13-methyl-3-oxo-tetra-decanoyl-ACP <=> NADP + 13-methyl-3-hydroxy-tetra-decanoyl-ACP in the cytosol. 13-methyl-3-oxo-tetra-decanoyl-ACP:NADP+ oxidoreductase (EC 1.1.1.0), encoded by A8Q77_RS05950 and A8Q77_RS00565.
- 13-methyl-3-hydroxy-tetra-decanoyl-ACP => H2O + 13-methyl-trans-tetra-dec-2-enoyl-ACP in the cytosol. 13-methyl-3-hydroxy-tetra-decanoyl-ACP hydro-lyase (EC 4.2.1.0), no gene assigned.
- NADH + H+ + 13-methyl-trans-tetra-dec-2-enoyl-ACP => NAD + 13-methyl-tetra-decanoyl-ACP in the cytosol. 13-methyl-trans-tetra-dec-2-enoyl-ACP:NAD+ oxidoreductase (A-specific) (EC 1.3.1.0), encoded by A8Q77_RS00505.
- Malonyl-acyl-carrierprotein- + 13-methyl-tetra-decanoyl-ACP => CO2 + ACP + 15-methyl-3-oxo-hexa-decanoyl-ACP in the cytosol. 13-methyl-tetra-decanoyl-ACP:malonyl-[acyl-carrier-protein] C-acyltransferase (decarboxylating) (EC 2.3.1.0), encoded by A8Q77_RS06995 and A8Q77_RS00950.
- NADPH + H+ + 15-methyl-3-oxo-hexa-decanoyl-ACP <=> NADP + 15-methyl-3-hydroxy-hexa-decanoyl-ACP in the cytosol. 15-methyl-3-oxo-hexa-decanoyl-ACP:NADP+ oxidoreductase (EC 1.1.1.0), encoded by A8Q77_RS05950 and A8Q77_RS00565.
- 15-methyl-3-hydroxy-hexa-decanoyl-ACP => H2O + 15-methyl-trans-hexa-dec-2-enoyl-ACP in the cytosol. 15-methyl-3-hydroxy-hexa-decanoyl-ACP hydro-lyase (EC 4.2.1.0), no gene assigned.
- NADH + H+ + 15-methyl-trans-hexa-dec-2-enoyl-ACP => NAD + 15-methyl-hexa-decanoyl-ACP in the cytosol. 15-methyl-trans-hexa-dec-2-enoyl-ACP:NAD+ oxidoreductase (A-specific) (EC 1.3.1.0), encoded by A8Q77_RS00505.
- NADPH + H+ + 4-methyl-3-oxo-pentanoyl-ACP <=> NADP + 4-methyl-3-hydroxy-pentanoyl-ACP in the cytosol. 4-methyl-3-oxo-pentanoyl-ACP:NADP+ oxidoreductase (EC 1.1.1.0), encoded by A8Q77_RS05950 and A8Q77_RS00565.
- NADPH + H+ + 4-methyl-3-oxo-hexanoyl-ACP <=> NADP + 4-methyl-3-hydroxy-hexanoyl-ACP in the cytosol. 4-methyl-3-oxo-hexanoyl-ACP:NADP+ oxidoreductase (EC 1.1.1.0), encoded by A8Q77_RS05950 and A8Q77_RS00565.
- 4-methyl-3-hydroxy-hexanoyl-ACP => H2O + 4-methyl-trans-hex-2-enoyl-ACP in the cytosol. 4-methyl-3-hydroxy-hexanoyl-ACP hydro-lyase (EC 4.2.1.0), no gene assigned.
- NADH + H+ + 4-methyl-trans-hex-2-enoyl-ACP => NAD + 4-methyl-hexanoyl-ACP in the cytosol. 4-methyl-trans-hex-2-enoyl-ACP:NAD+ oxidoreductase (A-specific) (EC 1.3.1.0), encoded by A8Q77_RS00505.
- Malonyl-acyl-carrierprotein- + 4-methyl-hexanoyl-ACP => CO2 + ACP + 6-methyl-3-oxo-octanoyl-ACP in the cytosol. 4-methyl-hexanoyl-ACP:malonyl-[acyl-carrier-protein] C-acyltransferase (decarboxylating) (EC 2.3.1.0), encoded by A8Q77_RS06995 and A8Q77_RS00950.
- NADPH + H+ + 6-methyl-3-oxo-octanoyl-ACP <=> NADP + 6-methyl-3-hydroxy-octanoyl-ACP in the cytosol. 6-methyl-3-oxo-octanoyl-ACP:NADP+ oxidoreductase (EC 1.1.1.0), encoded by A8Q77_RS05950 and A8Q77_RS00565.
- 6-methyl-3-hydroxy-octanoyl-ACP => H2O + 6-methyl-trans-oct-2-enoyl-ACP in the cytosol. 6-methyl-3-hydroxy-octanoyl-ACP hydro-lyase (EC 4.2.1.0), no gene assigned.
- NADH + H+ + 6-methyl-trans-oct-2-enoyl-ACP => NAD + 6-methyl-octanoyl-ACP in the cytosol. 6-methyl-trans-oct-2-enoyl-ACP:NAD+ oxidoreductase (A-specific) (EC 1.3.1.0), encoded by A8Q77_RS00505.
- Malonyl-acyl-carrierprotein- + 6-methyl-octanoyl-ACP => CO2 + ACP + 8-methyl-3-oxo-decanoyl-ACP in the cytosol. 6-methyl-octanoyl-ACP:malonyl-[acyl-carrier-protein] C-acyltransferase (decarboxylating) (EC 2.3.1.0), encoded by A8Q77_RS06995 and A8Q77_RS00950.
- NADPH + H+ + 8-methyl-3-oxo-decanoyl-ACP <=> NADP + 8-methyl-3-hydroxy-decanoyl-ACP in the cytosol. 8-methyl-3-oxo-decanoyl-ACP:NADP+ oxidoreductase (EC 1.1.1.0), encoded by A8Q77_RS05950 and A8Q77_RS00565.
- 8-methyl-3-hydroxy-decanoyl-ACP => H2O + 8-methyl-trans-dec-2-enoyl-ACP in the cytosol. 8-methyl-3-hydroxy-decanoyl-ACP hydro-lyase (EC 4.2.1.0), no gene assigned.
- NADH + H+ + 8-methyl-trans-dec-2-enoyl-ACP => NAD + 8-methyl-decanoyl-ACP in the cytosol. 8-methyl-trans-dec-2-enoyl-ACP:NAD+ oxidoreductase (A-specific) (EC 1.3.1.0), encoded by A8Q77_RS00505.
- Malonyl-acyl-carrierprotein- + 8-methyl-decanoyl-ACP => CO2 + ACP + 10-methyl-3-oxo-dodecanoyl-ACP in the cytosol. 8-methyl-decanoyl-ACP:malonyl-[acyl-carrier-protein] C-acyltransferase (decarboxylating) (EC 2.3.1.0), encoded by A8Q77_RS06995 and A8Q77_RS00950.
- NADPH + H+ + 10-methyl-3-oxo-dodecanoyl-ACP <=> NADP + 10-methyl-3-hydroxy-dodecanoyl-ACP in the cytosol. 10-methyl-3-oxo-dodecanoyl-ACP:NADP+ oxidoreductase (EC 1.1.1.0), encoded by A8Q77_RS05950 and A8Q77_RS00565.
- 10-methyl-3-hydroxy-dodecanoyl-ACP => H2O + 10-methyl-trans-dodec-2-enoyl-ACP in the cytosol. 10-methyl-3-hydroxy-dodecanoyl-ACP hydro-lyase (EC 4.2.1.0), no gene assigned.
- NADH + H+ + 10-methyl-trans-dodec-2-enoyl-ACP => NAD + 10-methyl-dodecanoyl-ACP in the cytosol. 10-methyl-trans-dodec-2-enoyl-ACP:NAD+ oxidoreductase (A-specific) (EC 1.3.1.0), encoded by A8Q77_RS00505.
- Malonyl-acyl-carrierprotein- + 10-methyl-dodecanoyl-ACP => CO2 + ACP + 12-methyl-3-oxo-tetra-decanoyl-ACP in the cytosol. 10-methyl-dodecanoyl-ACP:malonyl-[acyl-carrier-protein] C-acyltransferase (decarboxylating) (EC 2.3.1.0), encoded by A8Q77_RS06995 and A8Q77_RS00950.
- NADPH + H+ + 12-methyl-3-oxo-tetra-decanoyl-ACP <=> NADP + 12-methyl-3-hydroxy-tetra-decanoyl-ACP in the cytosol. 12-methyl-3-oxo-tetra-decanoyl-ACP:NADP+ oxidoreductase (EC 1.1.1.0), encoded by A8Q77_RS05950 and A8Q77_RS00565.
- 12-methyl-3-hydroxy-tetra-decanoyl-ACP => H2O + 12-methyl-trans-tetra-dec-2-enoyl-ACP in the cytosol. 12-methyl-3-hydroxy-tetra-decanoyl-ACP hydro-lyase (EC 4.2.1.0), no gene assigned.
- NADH + H+ + 12-methyl-trans-tetra-dec-2-enoyl-ACP => NAD + 12-methyl-tetra-decanoyl-ACP in the cytosol. 12-methyl-trans-tetra-dec-2-enoyl-ACP:NAD+ oxidoreductase (A-specific) (EC 1.3.1.0), encoded by A8Q77_RS00505.
- Malonyl-acyl-carrierprotein- + 12-methyl-tetra-decanoyl-ACP => CO2 + ACP + 14-methyl-3-oxo-hexa-decanoyl-ACP in the cytosol. 12-methyl-tetra-decanoyl-ACP:malonyl-[acyl-carrier-protein] C-acyltransferase (decarboxylating) (EC 2.3.1.0), encoded by A8Q77_RS06995 and A8Q77_RS00950.
- NADPH + H+ + 14-methyl-3-oxo-hexa-decanoyl-ACP <=> NADP + 14-methyl-3-hydroxy-hexa-decanoyl-ACP in the cytosol. 14-methyl-3-oxo-hexa-decanoyl-ACP:NADP+ oxidoreductase (EC 1.1.1.0), encoded by A8Q77_RS05950 and A8Q77_RS00565.
- 14-methyl-3-hydroxy-hexa-decanoyl-ACP => H2O + 14-methyl-trans-hexa-dec-2-enoyl-ACP in the cytosol. 14-methyl-3-hydroxy-hexa-decanoyl-ACP hydro-lyase (EC 4.2.1.0), no gene assigned.
- NADH + H+ + 14-methyl-trans-hexa-dec-2-enoyl-ACP => NAD + 14-methyl-hexa-decanoyl-ACP in the cytosol. 14-methyl-trans-hexa-dec-2-enoyl-ACP:NAD+ oxidoreductase (A-specific) (EC 1.3.1.0), encoded by A8Q77_RS00505.
- Citrate <=> Isocitrate in the cytosol. citrate hydroxymutase (EC 4.2.1.3), encoded by A8Q77_RS07380.
- => DNA replication in the cytosol. DNA replication, encoded by A8Q77_RS01550 and A8Q77_RS07890 and A8Q77_RS09335 and A8Q77_RS01645 and A8Q77_RS01230 and A8Q77_RS04860 and A8Q77_RS06500 and A8Q77_RS00005 and A8Q77_RS01250 and A8Q77_RS01715 and A8Q77_RS10200 and A8Q77_RS00010 and A8Q77_RS01425 and A8Q77_RS00075 and A8Q77_RS01520 and A8Q77_RS00790 and A8Q77_RS09450 and A8Q77_RS03580 and A8Q77_RS07405 and A8Q77_RS03310 and A8Q77_RS07400 and A8Q77_RS02095 and A8Q77_RS08490.
- Isopentenyldiphosphate + all-trans-Heptaprenyl diphosphate => PPi + H+ + Farnesylfarnesylgeraniol in the cytosol. rxn12008 (EC 2.5.1.-), encoded by A8Q77_RS09940.
- H2O + gly-asp-L <=> Glycine + L-Aspartate in the cytosol. aminopeptidase (EC 3.4.13.18), encoded by A8Q77_RS07205 or A8Q77_RS00670 or A8Q77_RS06435.
- H2O + Gly-Phe <=> Glycine + L-Phenylalanine in the cytosol. Gly-Phe aminopeptidase (EC 3.4.11.2), encoded by A8Q77_RS07205 or A8Q77_RS00670 or A8Q77_RS06435.
- H2O + L-alanylglycine <=> Glycine + L-Alanine in the cytosol. aminopeptidase (EC 3.4.13.18), encoded by A8Q77_RS07205 or A8Q77_RS00670 or A8Q77_RS06435.
- H2O + Gly-Tyr <=> Glycine + L-Tyrosine in the cytosol. Gly-Try aminopeptidase (EC 3.4.11.2), encoded by A8Q77_RS07205 or A8Q77_RS00670 or A8Q77_RS06435.
- H2O + Gly-Gln <=> Glycine + L-Glutamine in the cytosol. aminopeptidase (EC 3.4.13.18), encoded by A8Q77_RS07205 or A8Q77_RS00670 or A8Q77_RS06435.
- H2O + Gly-Cys <=> Glycine + L-Cysteine in the cytosol. Gly-Cys aminopeptidase (EC 3.4.11.2), encoded by A8Q77_RS07205 or A8Q77_RS00670 or A8Q77_RS06435.
- H2O + gly-glu-L <=> L-Glutamate + Glycine in the cytosol. methionyl aminopeptidase, encoded by A8Q77_RS07205 or A8Q77_RS00670 or A8Q77_RS06435.
- ATP + L-Glutamate + 10-Formyltetrahydrofolate => ADP + Phosphate + H+ + 10-Formyl-THF-L-glutamate in the cytosol. 10-Formyltetrahydrofolate:L-glutamate ligase (ADP-forming) (EC 6.3.2.12, 6.3.2.17), encoded by A8Q77_RS02040.
- H2O + ala-L-glu-L <=> L-Glutamate + L-Alanine in the cytosol. methionyl aminopeptidase, encoded by A8Q77_RS07205 or A8Q77_RS00670 or A8Q77_RS06435.
- 2-Oxoglutarate + 4-Hydroxy-L-glutamate <=> L-Glutamate + 4-Hydroxy-2-oxoglutarate in the cytosol. 4-Hydroxy-L-glutamate:2-oxoglutarate aminotransferase (EC 2.6.1.23), encoded by A8Q77_RS02205.
- H2O + ala-L-Thr-L <=> L-Alanine + L-Threonine in the cytosol. methionyl aminopeptidase, encoded by A8Q77_RS07205 or A8Q77_RS00670 or A8Q77_RS06435.
- H2O + Ala-Gln <=> L-Alanine + L-Glutamine in the cytosol. aminopeptidase (EC 3.4.13.18), encoded by A8Q77_RS07205 or A8Q77_RS00670 or A8Q77_RS06435.
- H2O + ala-L-asp-L <=> L-Alanine + L-Aspartate in the cytosol. aminopeptidase (EC 3.4.13.18), encoded by A8Q77_RS07205 or A8Q77_RS00670 or A8Q77_RS06435.
- H2O + Ala-His <=> L-Alanine + L-Histidine in the cytosol. aminopeptidase (EC 3.4.13.18), encoded by A8Q77_RS07205 or A8Q77_RS00670 or A8Q77_RS06435.
- H2O + H+ + met-L-ala-L <=> L-Alanine + L-Methionine in the cytosol. methionyl aminopeptidase, encoded by A8Q77_RS07205 or A8Q77_RS00670 or A8Q77_RS06435.
- H2O + Gly-Met <=> Glycine + L-Methionine in the cytosol. aminopeptidase (EC 3.4.13.18), encoded by A8Q77_RS07205 or A8Q77_RS00670 or A8Q77_RS06435.
- H2O + Gly-Leu <=> Glycine + L-Leucine in the cytosol. Gly-Leu aminopeptidase (EC 3.4.11.2), encoded by A8Q77_RS07205 or A8Q77_RS00670 or A8Q77_RS06435.
- H2O + gly-asn-L <=> Glycine + L-Asparagine in the cytosol. methionyl aminopeptidase, encoded by A8Q77_RS07205 or A8Q77_RS00670 or A8Q77_RS06435.
- O2 + L-Phenylalanine + Tetrahydrobiopterin => L-Tyrosine + 4a-Hydroxytetrahydrobiopterin in the cytosol. L-phenylalanine,tetrahydrobiopterin:oxygen oxidoreductase(4-hydroxylating) (EC 1.14.16.1), encoded by A8Q77_RS09365.
- 4a-Hydroxytetrahydrobiopterin <=> H2O + Dihydrobiopterin in the cytosol. 4a-hydroxytetrahydrobiopterin hydro-lyase (EC 4.2.1.96), encoded by A8Q77_RS09370.
- S-Adenosyl-homocysteine + H+ + 5-Methyltetrahydropteroyltri-L-glutamate <=> S-Adenosyl-L-methionine + Tetrahydropteroyltri-L-glutamate in the cytosol. Methyltransferase (EC 2.1.1.-), encoded by A8Q77_RS08670.
- NAD + TTP <=> NADP + H+ + dTDP in the cytosol. NAD kinase (dTTP) (EC 2.7.1.23), encoded by A8Q77_RS05015.
- H2O + gly-pro-L => Glycine + L-Proline in the cytosol. methionyl aminopeptidase, encoded by A8Q77_RS07205 or A8Q77_RS00670 or A8Q77_RS06435.
- ATP + CoA + fa4 => PPi + AMP + fa4coa in the cytosol. FACOAL150(anteiso) (EC 6.2.1.3), encoded by A8Q77_RS01920.
- ATP + H2CO3 + AIR => ADP + Phosphate + H+ + 5'-Phosphoribosyl-4-carboxy-5-aminoimidazole in the cytosol. NCAIR synthetase and NCAIR mutase, encoded by A8Q77_RS04725 and A8Q77_RS05060.
- NADH + H+ + 14-methyl-trans-pentadec-2-enoyl-ACP => NAD + 14-methyl-pentadecanoyl-ACP in the cytosol. 14-methyl-trans-pentadec-2-enoyl-ACP:NAD+ oxidoreductase (A-specific) (EC 1.3.1.0), encoded by A8Q77_RS00505.
- H2O + AIR <=> 0.5 O2 + Phosphate + H+ + Glycolaldehyde + Toxopyrimidine in the cytosol. 4-amino-5-hydroxymethyl-2-methylpyrimidine synthetase, encoded by A8Q77_RS09375.
- Acetyl-CoA + Carboxybiotin-carboxyl-carrier protein => Malonyl-CoA + Holo-[carboxylase] in the cytosol. Acetyl-CoA:carbon-dioxide ligase (ADP-forming) (EC 6.4.1.2), encoded by A8Q77_RS02565 and A8Q77_RS05735.
- NADH + H+ + 10-methyl-trans-undec-2-enoyl-ACP => NAD + 10-methyl-undecanoyl-ACP in the cytosol. 10-methyl-trans-undec-2-enoyl-ACP:NAD+ oxidoreductase (A-specific) (EC 1.3.1.0), encoded by A8Q77_RS00505.
- Malonyl-acyl-carrierprotein- + 10-methyl-undecanoyl-ACP => CO2 + ACP + 12-methyl-3-oxo-tridecanoyl-ACP in the cytosol. 10-methyl-undecanoyl-ACP:malonyl-[acyl-carrier-protein] C-acyltransferase (decarboxylating) (EC 2.3.1.0), encoded by A8Q77_RS06995 and A8Q77_RS00950.
- NADPH + H+ + 12-methyl-3-oxo-tridecanoyl-ACP <=> NADP + 12-methyl-3-hydroxy-tridecanoyl-ACP in the cytosol. 12-methyl-3-oxo-tridecanoyl-ACP:NADP+ oxidoreductase (EC 1.1.1.0), encoded by A8Q77_RS05950 and A8Q77_RS00565.
- NADH + H+ + 6-methyl-trans-hept-2-enoyl-ACP => NAD + 6-methyl-heptanoyl-ACP in the cytosol. 6-methyl-trans-hept-2-enoyl-ACP:NAD+ oxidoreductase (A-specific) (EC 1.3.1.0), encoded by A8Q77_RS00505.
- Malonyl-acyl-carrierprotein- + 6-methyl-heptanoyl-ACP => CO2 + ACP + 8-methyl-3-oxo-nonanoyl-ACP in the cytosol. 6-methyl-heptanoyl-ACP:malonyl-[acyl-carrier-protein] C-acyltransferase (decarboxylating) (EC 2.3.1.0), encoded by A8Q77_RS06995 and A8Q77_RS00950.
- NADPH + H+ + 8-methyl-3-oxo-nonanoyl-ACP <=> NADP + 8-methyl-3-hydroxy-nonanoyl-ACP in the cytosol. 8-methyl-3-oxo-nonanoyl-ACP:NADP+ oxidoreductase (EC 1.1.1.0), encoded by A8Q77_RS05950 and A8Q77_RS00565.
- H+ + dATP + GMP <=> GDP + dADP in the cytosol. guanylate kinase (GMP:dATP), encoded by A8Q77_RS01275.
- => RNA transcription in the cytosol. RNA transcription, encoded by A8Q77_RS06975 and A8Q77_RS09535 and A8Q77_RS09685 and A8Q77_RS03755 and A8Q77_RS01245 and A8Q77_RS10225 and A8Q77_RS04665 and A8Q77_RS01325 and A8Q77_RS09530.
- O2 + 4 H+ + 4 Cytochrome c2+ <=> 2 H2O + 4 Cytochrome c3+ in the cytosol. Ferrocytochrome-c:oxygen oxidoreductase (EC 1.7.2.1, 1.9.3.1), encoded by A8Q77_RS00335 or (A8Q77_RS05440 and A8Q77_RS09855) or A8Q77_RS00330 or A8Q77_RS00325.
- H2O + NAD + Aminoacetaldehyde => NADH + Glycine + 2 H+ in the cytosol. aldehyde dehydrogenase (aminoacetaldehyde, NAD), encoded by A8Q77_RS05415.
- H2O + Ala-Leu => L-Alanine + L-Leucine in the cytosol. aminopeptidase (EC 3.4.13.18), encoded by A8Q77_RS07205 or A8Q77_RS00670 or A8Q77_RS06435.
- ATP + CoA + fa12 => PPi + AMP + fa12coa in the cytosol. FACOAL170(anteiso) (EC 6.2.1.3), encoded by A8Q77_RS01920.
- O2 + 2-Octaprenyl-6-methoxyphenol => H2O + 2-Octaprenyl-6-methoxy-1,4-benzoquinone in the cytosol. 2-octaprenyl-6-methoxyphenol hydroxylase, encoded by A8Q77_RS03110.
- => Protein biosynthesis in the cytosol. Protein biosynthesis, encoded by A8Q77_RS09675 and A8Q77_RS09690 and A8Q77_RS01860 and A8Q77_RS09660 and A8Q77_RS01320 and A8Q77_RS09650 and A8Q77_RS07195 and A8Q77_RS02935 and A8Q77_RS09635 and A8Q77_RS09565 and A8Q77_RS09590 and A8Q77_RS08825 and A8Q77_RS06945 and A8Q77_RS09595 and A8Q77_RS10230 and A8Q77_RS08100 and A8Q77_RS10000 and A8Q77_RS01335 and A8Q77_RS09570 and A8Q77_RS05200 and A8Q77_RS09625 and A8Q77_RS09680 and A8Q77_RS09425 and A8Q77_RS04770 and A8Q77_RS03590 and A8Q77_RS06750 and A8Q77_RS09655 and A8Q77_RS08730 and A8Q77_RS09610 and A8Q77_RS05215 and A8Q77_RS09640 and A8Q77_RS02945 and A8Q77_RS03620 and A8Q77_RS07505 and A8Q77_RS09545 and A8Q77_RS00420 and A8Q77_RS09140 and A8Q77_RS02320 and A8Q77_RS01260 and A8Q77_RS07510 and A8Q77_RS00750 and A8Q77_RS05915 and A8Q77_RS03565 and A8Q77_RS00745 and A8Q77_RS02220 and A8Q77_RS02295 and A8Q77_RS05205 and A8Q77_RS09995 and A8Q77_RS00935 and A8Q77_RS02950 and A8Q77_RS09670 and A8Q77_RS09600 and A8Q77_RS09560 and A8Q77_RS09525 and A8Q77_RS09630 and A8Q77_RS09540 and A8Q77_RS09585 and A8Q77_RS09615 and A8Q77_RS03615 and A8Q77_RS05905 and A8Q77_RS09945 and A8Q77_RS09520 and A8Q77_RS09620 and A8Q77_RS02570 and A8Q77_RS09605 and A8Q77_RS00700 and A8Q77_RS08060 and A8Q77_RS05190 and A8Q77_RS09515 and A8Q77_RS07035 and A8Q77_RS09645 and A8Q77_RS09580 and A8Q77_RS05195 and A8Q77_RS09575 and A8Q77_RS07720 and A8Q77_RS09950 and A8Q77_RS05270.
- ALCTT <=> 2-Oxo-3-hydroxyisovalerate in the cytosol. 2-Acetolactate methylmutase (EC 5.4.99.3), encoded by A8Q77_RS05420.
- hexadecanoyl-acp + Malonyl-acyl-carrierprotein- => CO2 + ACP + 3-Oxooctodecanoyl-ACP in the cytosol. 3-Oxooctodecanoyl-ACP:malonyl-[acyl-carrier-protein] C-acyltransferase (decarboxylating) (EC 2.3.1.0), encoded by A8Q77_RS06995 and A8Q77_RS00950.
- NADPH + H+ + 3-Oxooctodecanoyl-ACP <=> NADP + 3-Hydroxyoctodecanoyl-ACP in the cytosol. 3-Hydroxyoctodecanoyl-ACP:NADP+ oxidoreductase (EC 1.1.1.0), encoded by A8Q77_RS05950 and A8Q77_RS00565.
- H2O + 5-Hydroxyisourate => CO2 + H+ + (R)-Allantoin in the cytosol. rxn04132, no gene assigned.
- ATP + CoA + fa1 => PPi + AMP + fa1coa in the cytosol. FACOAL140(ISO) (EC 6.2.1.3), encoded by A8Q77_RS01920.
- Quinol + 2 NO <=> H2O + Chinone + Nitrous oxide in the cytosol. Nitrous-oxide:(acceptor) oxidoreductase (NO-forming) (EC 1.7.99.7), encoded by A8Q77_RS06050.
- NADH + H+ + 4-methyl-trans-pent-2-enoyl-ACP => NAD + 4-methyl-pentanoyl-ACP in the cytosol. 4-methyl-trans-pent-2-enoyl-ACP:NAD+ oxidoreductase (A-specific) (EC 1.3.1.0), encoded by A8Q77_RS00505.
- Malonyl-acyl-carrierprotein- + 4-methyl-pentanoyl-ACP => CO2 + ACP + 6-methyl-3-oxo-heptanoyl-ACP in the cytosol. 4-methyl-pentanoyl-ACP:malonyl-[acyl-carrier-protein] C-acyltransferase (decarboxylating) (EC 2.3.1.0), encoded by A8Q77_RS06995 and A8Q77_RS00950.
- NADPH + H+ + 6-methyl-3-oxo-heptanoyl-ACP <=> NADP + 6-methyl-3-hydroxy-heptanoyl-ACP in the cytosol. 6-methyl-3-oxo-heptanoyl-ACP:NADP+ oxidoreductase (EC 1.1.1.0), encoded by A8Q77_RS05950 and A8Q77_RS00565.
- NADH + H+ + 12-methyl-trans-tridec-2-enoyl-ACP => NAD + 12-methyl-tridecanoyl-ACP in the cytosol. 12-methyl-trans-tridec-2-enoyl-ACP:NAD+ oxidoreductase (A-specific) (EC 1.3.1.0), encoded by A8Q77_RS00505.
- Malonyl-acyl-carrierprotein- + 12-methyl-tridecanoyl-ACP => CO2 + ACP + 14-methyl-3-oxo-pentadecanoyl-ACP in the cytosol. 12-methyl-tridecanoyl-ACP:malonyl-[acyl-carrier-protein] C-acyltransferase (decarboxylating) (EC 2.3.1.0), encoded by A8Q77_RS06995 and A8Q77_RS00950.
- NADPH + H+ + 14-methyl-3-oxo-pentadecanoyl-ACP <=> NADP + 14-methyl-3-hydroxy-pentadecanoyl-ACP in the cytosol. 14-methyl-3-oxo-pentadecanoyl-ACP:NADP+ oxidoreductase (EC 1.1.1.0), encoded by A8Q77_RS05950 and A8Q77_RS00565.
- H2O + Glycerone-phosphate => Phosphate + Glycerone in the cytosol. Glycerone phosphate phosphohydrolase (alkaline optimum) (EC 3.1.3.1, 3.1.3.2), encoded by A8Q77_RS06480 and A8Q77_RS06280 and A8Q77_RS05985 and A8Q77_RS02735 and A8Q77_RS02730.
- H+ + Glycerol-3-phosphate + Palmitoyl-CoA => CoA + 1-hexadecanoyl-sn-glycerol 3-phosphate in the cytosol. glycerol-3-phosphate: acyl-coa acyltransferase (16:0) (EC 2.3.1.15), encoded by A8Q77_RS03210 and A8Q77_RS00945.
- Palmitoyl-CoA + 1-hexadecanoyl-sn-glycerol 3-phosphate => CoA + 1,2-dihexadecanoyl-sn-glycerol 3-phosphate in the cytosol. palmitoyl-1-acylglycerol-3-phosphate O-acyltransferase (EC 2.3.1.51), encoded by A8Q77_RS06465 and A8Q77_RS05855 and A8Q77_RS06830.
- ATP + CoA + fa11 => PPi + AMP + fa11coa in the cytosol. FACOAL170(ISO) (EC 6.2.1.3), encoded by A8Q77_RS01920.
- D-glucose-6-phosphate <=> D-fructose-6-phosphate in the cytosol. D-glucose-6-phosphate aldose-ketose-isomerase (EC 5.3.1.9), encoded by A8Q77_RS09100.
- ATP + CoA + fa3 => PPi + AMP + fa3coa in the cytosol. FACOAL150(ISO) (EC 6.2.1.3), encoded by A8Q77_RS01920.
- NAD + Dihydrolipoamide <=> NADH + H+ + Lipoamide in the cytosol. Dihydrolipoamide:NAD+ oxidoreductase (EC 1.8.1.4), encoded by A8Q77_RS06820 or A8Q77_RS04415 or A8Q77_RS03655.
- NADH + H+ + 8-methyl-trans-non-2-enoyl-ACP => NAD + 8-methyl-nonanoyl-ACP in the cytosol. 8-methyl-trans-non-2-enoyl-ACP:NAD+ oxidoreductase (A-specific) (EC 1.3.1.0), encoded by A8Q77_RS00505.
- Malonyl-acyl-carrierprotein- + 8-methyl-nonanoyl-ACP => CO2 + ACP + 10-methyl-3-oxo-undecanoyl-ACP in the cytosol. 8-methyl-nonanoyl-ACP:malonyl-[acyl-carrier-protein] C-acyltransferase (decarboxylating) (EC 2.3.1.0), encoded by A8Q77_RS06995 and A8Q77_RS00950.
- NADPH + H+ + 10-methyl-3-oxo-undecanoyl-ACP <=> NADP + 10-methyl-3-hydroxy-undecanoyl-ACP in the cytosol. 10-methyl-3-oxo-undecanoyl-ACP:NADP+ oxidoreductase (EC 1.1.1.0), encoded by A8Q77_RS05950 and A8Q77_RS00565.
- H2O + 5-Hydroxyisourate => CO2 + H+ + Allantoin in the cytosol. rxn04133, no gene assigned.
- NADP + Protein dithiol <=> NADPH + H+ + Protein disulfide in the cytosol. protein-dithiol:NADP+ oxidoreductase (EC 1.8.1.8), encoded by A8Q77_RS00510.
- NADH + H+ + trans-Octodec-2-enoyl-ACP => NAD + Octodecanoyl-ACP in the cytosol. trans-Octodec-2-enoyl-ACP:NAD+ oxidoreductase (A-specific) (EC 1.3.1.0), encoded by A8Q77_RS00505.
- 2-Oxoglutarate + H+ + Isochorismate => CO2 + Pyruvate + SHCHC in the cytosol. menaquinone biosynthesis protein-related (EC 2.5.1.64, 4.1.1.71, 4.1.3.-), no gene assigned.
- TPP + ALCTT <=> Pyruvate + 2-Hydroxyethyl-ThPP in the cytosol. 2-Acetolactate pyruvate-lyase (carboxylating) (EC 2.2.1.6), encoded by A8Q77_RS05425 and A8Q77_RS05430.
- 2-Oxobutyrate + 2-Hydroxyethyl-ThPP <=> TPP + 2-Aceto-2-hydroxybutanoate in the cytosol. (S)-2-Aceto-2-hydroxybutanoate pyruvate-lyase (carboxylating) (EC 2.2.1.6), encoded by A8Q77_RS05425 and A8Q77_RS05430.
- H2O + Adenosine 3-5-bisphosphate => Phosphate + AMP in the cytosol. Adenosine 3',5'-bisphosphate 3'-phosphohydrolase (EC 3.1.3.7), no gene assigned.
- H2O + trdox + Peptide-L-methionine <=> trdrd + Peptide-L-methionine (R)-S-oxide in the cytosol. peptide-methionine:thioredoxin-disulfide S-oxidoreductase (EC 1.8.4.12), encoded by A8Q77_RS09810.
- H2O2 + trdrd => 2 H2O + trdox in the cytosol. hydrogen peroxide reductase (thioredoxin) (EC 1.11.1.-), encoded by A8Q77_RS03725.